panAcinetobacter_radioresistens (opencobra/cobratoolbox): Glutathione metabolism
Organism: an organism or community that the file does not name
4 reactions and 8 genes.

reaction | equation | compartment | EC | gene rule | PMID
Alanyl Aminopeptidase (Cys-Gly) | L-cysteinylglycine + H2O => L-cysteine + Glycine | cytosol | 3.4.11.1, 3.4.11.2, 3.4.11.23 | (g.31202.CDS.1921 or g.31202.CDS.484) or g.31202.CDS.1467 or g.31202.CDS.2663 | -
Gamma-Glutamylcysteine Synthetase | ATP + L-cysteine + L-glutamate => ADP + gamma-L-Glutamyl-L-cysteine + H+ + phosphate | cytosol | 6.3.2.2 | g.31202.CDS.1089 | -
Glutathione Synthetase | ATP + gamma-L-Glutamyl-L-cysteine + Glycine => ADP + Reduced glutathione + H+ + phosphate | cytosol | 6.3.2.3 | g.31202.CDS.1715 | -
Glutathione Peroxidase | 2 Reduced glutathione + Hydrogen peroxide => Oxidized glutathione + 2 H2O | cytosol | - | (g.31202.CDS.1245 or g.31202.CDS.2444) or (g.31202.CDS.2444 or g.31202.CDS.1245) | -